AGORA2 Citrobacter freundii GTC 09629: Sulfur metabolism
Organism: Citrobacter freundii GTC 09629
14 reactions and 25 genes.

1. S-Alkyl-L-cysteine S-oxide alkyl-sulfenate-lyase (ACOASL)
   S-Alkyl-L-cysteine S-oxide ⇌ 2-aminoacrylic acid + Alkyl sulfenate  (cytosol)
   Genes: WP_003024509.1 or H922_RS15510 or H922_RS22020 or metC

2. Adenosine phosphosulfate reductase (Menaquinol) (APSRmq), EC 1.8.4.8
   Menaquinol 8 + Phosphoadenosine phosphosulfate → 2 H+ + Menaquinone 8 + adenosine 3,5-bismonophosphate(4-) + Sulfite  (cytosol)
   Genes: 1297584.3.3929_12.peg

3. 3-Phosphoadenylylsulfate:triglucosyl-1-O-alkyl-2-O-acylglycerol 6-sulfotransferase (TGAAGST)
   alpha-D-Glucosyl-1,6-alpha-D-glucosyl-1,6-alpha-D-glucosyl-1,3-1-O- alkyl-2-O-acylglycerol + Phosphoadenosine phosphosulfate ⇌ 6-Sulfo-alpha-D-glucosyl-1,6-alpha-D-glucosyl-1,6-alpha-D-glucosyl- 1,3-1-O-alkyl-2-O-acylglycerol + H+ + adenosine 3,5-bismonophosphate(4-)  (cytosol)
   Genes: WP_003024606.1

4. sulfite reductase (NADPH2) (SULRi), EC 1.8.1.2
   5 H+ + 3 NADPH + Sulfite → 3 H2O + Hydrogen sulfide + 3 NADP+  (cytosol)
   Genes: 1297584.3.3927_15.peg or 1297584.3.3928_14.peg

5. Thiosulfate Sulfurtransferase (THSFST), EC 2.8.1.1
   hydrogen cyanide + thiosulfate(2-) ⇌ H+ + Sulfite + thiocyanate  (cytosol)
   Genes: H922_RS17200

6. thiol-containing-reductant:hydroperoxide oxidoreductase (H2O2OR)
   2 Aryl thiol + Hydroperoxide ⇌ H2O + alcohol + Oxidized thiol-containing reductant (R-S-S-R)  (cytosol)
   Genes: JMV71_RS18140 or bcp or WP_003020036.1

7. 2-mercaptoethanesulfonate,acetoacetate:NADP+ oxidoreductase (MESAAOR)
   Acetoacetate + Coenzyme M + NADP+ ⇌ CO2 + NADPH + 2-(2-Oxopropylthio)ethanesulfonate  (cytosol)
   Genes: trxB

8. S-Methyl-3-phospho-1-thio-D-glycerate phosphohydrolase (MPTGPH)
   H2O + S-Methyl-3-phospho-1-thio-D-glycerate ⇌ H+ + S-Methyl-1-thio-D-glycerate + phosphate  (cytosol)
   Genes: WP_003023562.1 or H922_RS17025

9. Sulfoacetaldehyde acetyltransferase (SACALDACT), EC 2.3.3.15
   phosphate + Sulfoacetaldehyde → Acetyl phosphate + H+ + Sulfite  (cytosol)
   Genes: H922_RS19805 or WP_003021319.1

10. Sulfate adenyltransferase (SADT2), EC 2.7.7.4
   ATP + GTP + H2O + sulfate → 5-adenylyl sulfate(2-) + GDP + phosphate + Diphosphate  (cytosol)
   Genes: (WP_003034152.1 or H922_RS04525) and H922_RS04520

11. Taurine dioxygenase (TAUDO), EC 1.14.11.17
   2-Oxoglutarate + O2 + Taurine → Aminoacetaldehyde + CO2 + H+ + Sulfite + Succinate  (cytosol)
   Genes: H922_RS19645

12. FMN-dependent monooxygenase taurine (TFMO2)
   Reduced FMN + O2 + Taurine → Aminoacetaldehyde + FMN + H2O + H+ + Sulfite  (cytosol)
   Genes: H922_RS02935 or WP_003035845.1

13. AMP,sulfite:thioredoxin-disulfide oxidoreductase(adenosine-5-phosphosulfate-forming) (PAAMOR), EC 1.8.4.10
   H2O + Phosphoadenosine phosphosulfate + Reduced thioredoxin → AMP + 2 H+ + phosphate + Sulfite + Oxidized thioredoxin  (cytosol)
   Genes: unknown gene and H922_RS04535

14. Thioredoxin reductase (EC 1.8.1.9) (TRDRr)
   H+ + NADPH + Oxidized thioredoxin ⇌ NADP+ + Reduced thioredoxin  (cytosol)
   Genes: H922_RS03155

Genes: WP_003024509.1, H922_RS15510, H922_RS22020, metC, 1297584.3.3929_12.peg, JMV71_RS18140, bcp, WP_003020036.1, trxB, WP_003023562.1, H922_RS17025, H922_RS04535, H922_RS19805, WP_003021319.1, WP_003034152.1, H922_RS04525, H922_RS04520, 1297584.3.3927_15.peg, 1297584.3.3928_14.peg, H922_RS19645, H922_RS02935, WP_003035845.1, WP_003024606.1, H922_RS17200, H922_RS03155